Fructose and mannose metabolism in an organism or community that the file does not name
Subsystem of SRR9220558.asm1 (Gibbons-Lab/2021_microbiome_course_data), a genome-scale metabolic model of an organism or community that the file does not name. It holds 8 reactions and 13 genes.
The model file names no subsystems; reactions are grouped by the subsystem or pathway that their identifiers have in BiGG, VMH, KEGG or MetaCyc, so a group may be only a fragment of its pathway.

- ATP + D-Galactose -> ADP + D-Galactose 6-phosphate + H+ in the cytosol. A6PAG, encoded by k141_89_24.
- CTP + D-Fructose 6-phosphate -> CDP + D-Fructose 1,6-bisphosphate + H+ in the cytosol. CD6P, encoded by k141_212_83.
- D-Fructose 1-phosphate <-> Dihydroxyacetone phosphate + D-Glyceraldehyde in the cytosol. D Fructose 1 phosphate D glyceraldehyde 3 phosphate lyase (EC 4.1.2.13), encoded by k141_145_58 or k141_150_124 or k141_95_157.
- D-Fructose 6-phosphate + ITP -> D-Fructose 1,6-bisphosphate + H+ + IDP in the cytosol. ID6P, encoded by k141_212_83.
- GTP + H+ + D-Mannose 1-phosphate -> GDP-D-mannose + Diphosphate in the cytosol. Mannose 1 phosphate guanylyltransferase (EC 2.7.7.13), encoded by k141_151_21 or k141_223_58 or k141_29_121.
- H+ [extracellular space] + L-Rhamnose [extracellular space] -> H+ [cytosol] + L-Rhamnose [cytosol]. L-rhamnose transport via proton symport, encoded by k141_269_163.
- NAD+ + D-Sorbitol -> D-Fructose + H+ + NADH in the cytosol. D sorbitol dehydrogenase  D fructose producing (EC 1.1.1.14, 1.1.1.15), encoded by k141_121_38 or k141_145_18 or k141_269_162 or k141_269_164.
- D-Fructose 6-phosphate + UTP -> D-Fructose 1,6-bisphosphate + H+ + UDP in the cytosol. UTP:D-fructose-6-phosphate 1-phosphotransferase EC:2.7.1.11, encoded by k141_212_83.

Genes: k141_89_24, k141_212_83, k141_145_58, k141_150_124, k141_95_157, k141_151_21, k141_223_58, k141_29_121, k141_269_163, k141_121_38, k141_145_18, k141_269_162, k141_269_164